Murein Biosynthesis in an organism or community that the file does not name
Subsystem of GCF_002221705.2 (pascalaldo/bigg_models_data), a genome-scale metabolic model of an organism or community that the file does not name. It holds 11 reactions and 6 genes.
The model file names no subsystems; reactions are grouped by the subsystem or pathway that their identifiers have in BiGG, VMH, KEGG or MetaCyc, so a group may be only a fragment of its pathway.

reaction | equation | compartment | EC | gene rule | PMID
Murein D,D-carboxypeptidase (murein5p3p) (periplasm) | H2O + Two linked disacharide pentapeptide and tripeptide murein units (uncrosslinked, middle of chain) => D-Alanine + Two linked disacharide tetrapeptide and tripeptide murein units (uncrosslinked, middle of chain) | periplasm | 3.4.16.4 | CLOINNGCF_002221705_03400 | -
Murein polymerizing transglycosylase | 2 Undecaprenyl-diphospho-N-acetylmuramoyl-(N-acetylglucosamine)-L-ala-D-glu-meso-2,6-diaminopimeloyl-D-ala-D-ala [cytosol] => 2 H+ [cytosol] + Two linked disacharide pentapeptide murein units (uncrosslinked, middle of chain) [periplasm] + 2 Undecaprenyl diphosphate [cytosol] | several | - | CLOINNGCF_002221705_01255 or CLOINNGCF_002221705_02095 or CLOINNGCF_002221705_02830 or CLOINNGCF_002221705_14350 or CLOINNGCF_002221705_15800 or (CLOINNGCF_002221705_02095 and CLOINNGCF_002221705_02830) or (CLOINNGCF_002221705_02095 and CLOINNGCF_002221705_14350) or (CLOINNGCF_002221705_02830 and CLOINNGCF_002221705_15800) | -
Murein crosslinking transpeptidase 1A:(A2pm->D-ala) (periplasm) | Two linked disacharide pentapeptide murein units (uncrosslinked, middle of chain) => D-Alanine + Two disacharide linked murein units, pentapeptide crosslinked tetrapeptide (A2pm->D-ala) (middle of chain) | periplasm | - | CLOINNGCF_002221705_02830 or CLOINNGCF_002221705_14350 | -
Murein D,D-carboxypeptidase (murein5px4p) (periplasm) | H2O + Two disacharide linked murein units, pentapeptide crosslinked tetrapeptide (A2pm->D-ala) (middle of chain) => D-Alanine + Two disacharide linked murein units, tetrapeptide corsslinked tetrapeptide (A2pm->D-ala) (middle of chain) | periplasm | 3.4.16.4 | CLOINNGCF_002221705_03400 | -
Murein crosslinking transpeptidase 1B:(A2pm->A2pm) (periplasm) | Two linked disacharide pentapeptide murein units (uncrosslinked, middle of chain) => D-Alanyl-D-alanine + Two disacharide linked murein units, pentapeptide corsslinked tripeptide (A2pm->A2pm) (middle of chain) | periplasm | - | CLOINNGCF_002221705_02830 or CLOINNGCF_002221705_14350 | -
Murein D,D-carboxypeptidase (murein5p5p) (periplasm) | H2O + Two linked disacharide pentapeptide murein units (uncrosslinked, middle of chain) => D-Alanine + Two linked disacharide pentapeptide and tetrapeptide murein units (uncrosslinked, middle of chain) | periplasm | 3.4.16.4 | CLOINNGCF_002221705_03400 | -
Murein D,D-carboxypeptidase (murein5p4p) (periplasm) | H2O + Two linked disacharide pentapeptide and tetrapeptide murein units (uncrosslinked, middle of chain) => D-Alanine + Two linked disacharide tetrapeptide murein units (uncrosslinked, middle of chain) | periplasm | 3.4.16.4 | CLOINNGCF_002221705_03400 | -
Murein L,D-carboxypeptidase (murein4p4p) (periplasm) | H2O + Two linked disacharide tetrapeptide murein units (uncrosslinked, middle of chain) => D-Alanine + Two linked disacharide tetrapeptide and tripeptide murein units (uncrosslinked, middle of chain) | periplasm | 3.4.17.13 | - | -
Murein polymerizing transglycosylase 2 (three linked units) | Two linked disacharide pentapeptide murein units (uncrosslinked, middle of chain) [periplasm] + Undecaprenyl-diphospho-N-acetylmuramoyl-(N-acetylglucosamine)-L-ala-D-glu-meso-2,6-diaminopimeloyl-D-ala-D-ala [cytosol] => H+ [cytosol] + Three linked disacharide pentapeptide murein units (uncrosslinked, middle of chain) [periplasm] + Undecaprenyl diphosphate [cytosol] | several | - | CLOINNGCF_002221705_02095 or CLOINNGCF_002221705_02830 or CLOINNGCF_002221705_14350 or CLOINNGCF_002221705_15800 or (CLOINNGCF_002221705_02095 and CLOINNGCF_002221705_02830) or (CLOINNGCF_002221705_02095 and CLOINNGCF_002221705_14350) or (CLOINNGCF_002221705_02830 and CLOINNGCF_002221705_15800) | -
Murein crosslinking transpeptidase 1A:(A2pm->D-ala) (periplasm) | Three linked disacharide pentapeptide murein units (uncrosslinked, middle of chain) => 2 D-Alanine + Three disacharide linked murein units (pentapeptide crosslinked tetrapeptide (A2pm->D-ala) tetrapeptide corsslinked tetrapeptide (A2pm->D-ala)) (middle of chain) | periplasm | - | CLOINNGCF_002221705_02830 or CLOINNGCF_002221705_14350 | -
Murein D,D-carboxypeptidase (murein5px4px4p) (periplasm) | H2O + Three disacharide linked murein units (pentapeptide crosslinked tetrapeptide (A2pm->D-ala) tetrapeptide corsslinked tetrapeptide (A2pm->D-ala)) (middle of chain) => D-Alanine + Three disacharide linked murein units (tetrapeptide crosslinked tetrapeptide (A2pm->D-ala) & tetrapeptide corsslinked tetrapeptide (A2pm->D-ala)) (middle of chain) | periplasm | 3.4.16.4 | CLOINNGCF_002221705_03400 | -

Genes: CLOINNGCF_002221705_02830, CLOINNGCF_002221705_14350, CLOINNGCF_002221705_03400, CLOINNGCF_002221705_01255, CLOINNGCF_002221705_02095, CLOINNGCF_002221705_15800